Cysteine Metabolism in Bacteroides sp.
Subsystem of Bacteroides sp. 1_1_6 (cgj-tang/MAMBO_MCMC_run), a genome-scale metabolic model of Bacteroides sp.. It holds 5 reactions and 10 genes.
The model file names no subsystems; reactions are grouped by the subsystem or pathway that their identifiers have in BiGG, VMH, KEGG or MetaCyc, so a group may be only a fragment of its pathway.

- L-cysteinylglycine + H2O -> L-cysteine + Glycine in the cytosol. alanyl aminopeptidase (cys-gly) (EC 3.4.11.1), encoded by 0000000.0.peg.1702 [g96] or 0000000.0.peg.2370 [g97] or 0000000.0.peg.4791 [g98] or 0000000.0.peg.897 [g99].
- H2O + adenosine 3',5'-bismonophosphate(4-) -> AMP + phosphate in the cytosol. 3',5'-bisphosphate nucleotidase (EC 3.1.3.7), encoded by 0000000.0.peg.65 [g168].
- O-Acetyl-L-serine + Hydrogen sulfide -> acetate + L-cysteine + H+ in the cytosol. cysteine synthase (EC 2.5.1.47), encoded by 469586.3.peg.1226 [g200] or 469586.3.peg.4098 [g201].
- ATP + GTP + H2O + sulfate -> 5'-adenylyl sulfate(2-) + GDP + phosphate + Diphosphate in the cytosol. Sulfate adenyltransferase (EC 2.7.7.4), encoded by 469586.3.peg.68 [g662] and 469586.3.peg.69 [g663].
- 5'-adenylyl sulfate(2-) + ATP -> ADP + H+ + (2R,3S,4R,5R)-5-(6-amino-9H-purin-9-yl)-4-hydroxy-2-({[(sulfonatooxy)phosphinato]oxy}methyl)oxolan-3-yl phosphate in the cytosol. adenylyl-sulfate kinase (EC 2.7.1.25), encoded by 469586.3.peg.67 [g62].

Genes: 469586.3.peg.67, 0000000.0.peg.1702, 0000000.0.peg.2370, 0000000.0.peg.4791, 0000000.0.peg.897, 0000000.0.peg.65, 469586.3.peg.1226, 469586.3.peg.4098, 469586.3.peg.68, 469586.3.peg.69